Phenylalanine, tyrosine and tryptophan biosynthesis in Dictyoglomus thermophilum (strain ATCC 35947 / DSM 3960 / H-6-12)
Subsystem of Path2Models BMID000000140912, a genome-scale metabolic model of Dictyoglomus thermophilum (strain ATCC 35947 / DSM 3960 / H-6-12). It holds 29 reactions and 38 genes.
The model assigns no subsystems; reactions are grouped by the KEGG pathway of their KEGG reaction, so a group may be only a fragment of its pathway. Arrows are two-way because the pipeline did not curate directions.

1. L-serine hydro-lyase [adding 1-C-(indol-3-yl)glycerol 3-phosphate; L-tryptophan and glyceraldehyde-3-phosphate-forming], EC 4.2.1.20
   H2O + D-glyceraldehyde 3-phosphate + L-tryptophan zwitterion <=> L-serine + (1S,2R)-1-C-(indol-3-yl)glycerol 3-phosphate(2-)  (intracellular)
   Genes: DICTH_0534 or DICTH_0535 or DICTH_1154 or MetaCyc_GHF9_1143_MONOMER or MetaCyc_GHF9_532_MONOMER or MetaCyc_GHF9_533_MONOMER

2. (1S,2R)-1-C-(indol-3-yl)glycerol 3-phosphate D-glyceraldehyde-3-phosphate-lyase, EC 4.1.2.8, 4.2.1.20
   indole + D-glyceraldehyde 3-phosphate <=> (1S,2R)-1-C-(indol-3-yl)glycerol 3-phosphate(2-)  (intracellular)
   Genes: DICTH_0535 or MetaCyc_GHF9_1143_MONOMER or MetaCyc_GHF9_532_MONOMER or MetaCyc_GHF9_533_MONOMER

3. 1-(2-Carboxyphenylamino)-1-deoxy-D-ribulose-5-phosphate carboxy-lyase(cyclizing), EC 4.1.1.48
   H(+) + 1-(2-carboxylatophenylamino)-1-deoxy-D-ribulose 5-phosphate(3-) <=> CO(2) + H2O + (1S,2R)-1-C-(indol-3-yl)glycerol 3-phosphate(2-)  (intracellular)
   Genes: DICTH_0532 or MetaCyc_GHF9_530_MONOMER

4. prephenate hydro-lyase (decarboxylating; phenylpyruvate-forming), EC 1.3.1.12, 4.2.1.51, 4.2.1.91
   H(+) + prephenate <=> CO(2) + H2O + keto-phenylpyruvate  (intracellular)
   Genes: DICTH_1531 or MetaCyc_GHF9_1518_MONOMER

5. L-arogenate hydro-lyase (decarboxylating; L-phenylalanine-forming), EC 4.2.1.51, 4.2.1.91
   H(+) + L-arogenate(1-) <=> CO(2) + H2O + L-phenylalanine  (intracellular)
   Genes: DICTH_1531

6. Prephenate:NAD+ oxidoreductase(decarboxylating), EC 1.3.1.12, 1.3.1.43, 1.3.1.52
   prephenate + NAD(+) <=> NADH(2-) + CO(2) + 3-(4-hydroxyphenyl)pyruvate  (intracellular)
   Genes: DICTH_0916 or MetaCyc_GHF9_909_MONOMER

7. L-tyrosine:2-oxoglutarate aminotransferase, EC 2.6.1.1, 2.6.1.5, 2.6.1.57, 2.6.1.9
   2-oxoglutarate + L-tyrosine zwitterion <=> 3-(4-hydroxyphenyl)pyruvate + L-glutamate  (intracellular)
   Genes: DICTH_0994 or MetaCyc_GHF9_704_MONOMER

8. Prephenate:NADP+ oxidoreductase(decarboxylating), EC 1.3.1.13, 1.3.1.43
   CO(2) + 3-(4-hydroxyphenyl)pyruvate + NADPH <=> NADP(+) + prephenate  (intracellular)
   Genes: DICTH_0916

9. Shikimate:NADP+ 3-oxidoreductase, EC 1.1.1.25, 1.1.1.282
   H(+) + NADPH + 3-Dehydroshikimate <=> NADP(+) + shikimate  (intracellular)
   Genes: DICTH_0912 or MetaCyc_GHF9_905_MONOMER

10. ATP:shikimate 3-phosphotransferase, EC 2.7.1.71
   H(+) + 3-phosphoshikimate + ADP <=> ATP + shikimate  (intracellular)
   Genes: DICTH_1348 or MetaCyc_GHF9_1335_MONOMER

11. Shikimate:pyrroloquinoline-quinone 3-oxidoreductase, EC 1.1.5.8, 1.1.99.25
   3-Dehydroshikimate + pyrroloquinoline quinol(3-) <=> pyrroloquinoline quinone + shikimate  (intracellular)
   Genes: DICTH_0912

12. shikimate:NAD+ 3-oxidoreductase, EC 1.1.1.-, 1.1.1.25, 1.1.1.282
   H(+) + NADH(2-) + 3-Dehydroshikimate <=> shikimate + NAD(+)  (intracellular)
   Genes: DICTH_0912

13. L-phenylalanine:NAD+ oxidoreductase (deaminating), EC 1.4.1.20, 1.4.1.9
   H2O + NAD(+) + L-phenylalanine <=> H(+) + NADH(2-) + NH4(+) + keto-phenylpyruvate  (intracellular)
   Genes: DICTH_0994

14. chorismate pyruvate-lyase (amino-accepting; anthranilate-forming), EC 4.1.3.27
   H(+) + anthranilate + H2O + pyruvate <=> NH4(+) + chorismate(2-)  (intracellular)
   Genes: DICTH_0529 or DICTH_0530

15. 5-O-(1-Carboxyvinyl)-3-phosphoshikimate phosphate-lyase (chorismate-forming), EC 4.2.3.5
   chorismate(2-) + phosphate <=> 5-O-(1-carboxylatovinyl)-3-phosphonatoshikimate  (intracellular)
   Genes: DICTH_0913 or MetaCyc_GHF9_906_MONOMER

16. Phosphoenolpyruvate:3-phosphoshikimate 5-O-(1-carboxyvinyl)-transferase, EC 2.5.1.19
   3-phosphoshikimate + phosphoenolpyruvate <=> 5-O-(1-carboxylatovinyl)-3-phosphonatoshikimate + phosphate  (intracellular)
   Genes: DICTH_0917 or MetaCyc_GHF9_910_MONOMER

17. Chorismate pyruvate-lyase (amino-accepting), EC 4.1.3.27
   H(+) + anthranilate + pyruvate + L-glutamate <=> chorismate(2-) + L-glutamine zwitterion  (intracellular)
   Genes: DICTH_0529 or DICTH_0530 or MetaCyc_GHF9_50_MONOMER or MetaCyc_GHF9_527_MONOMER

18. Chorismate pyruvatemutase, EC 5.4.99.5
   chorismate(2-) <=> prephenate  (intracellular)
   Genes: DICTH_1531 or MetaCyc_GHF9_908_MONOMER

19. L-Phenylalanine:oxygen oxidoreductase (deaminating), EC 1.4.3.2
   H2O + dioxygen + L-phenylalanine <=> NH4(+) + keto-phenylpyruvate + hydrogen peroxide  (intracellular)
   Genes: DICTH_0994

20. L-Tyrosine:oxygen oxidoreductase (deaminating), EC 1.4.3.2
   H(+) + H2O + dioxygen + L-tyrosine zwitterion <=> H(+) + NH4(+) + 3-(4-hydroxyphenyl)pyruvate + hydrogen peroxide  (intracellular)
   Genes: DICTH_0994

21. L-tyrosine:pyruvate aminotransferase, EC 2.6.1.58
   pyruvate + L-tyrosine zwitterion <=> 3-(4-hydroxyphenyl)pyruvate + L-alanine zwitterion  (intracellular)
   Genes: DICTH_0994

22. L-phenylalanine:pyruvate aminotransferase, EC 2.6.1.58
   pyruvate + L-phenylalanine <=> keto-phenylpyruvate + L-alanine zwitterion  (intracellular)
   Genes: DICTH_0994

23. L-Phenylalanine:2-oxoglutarate aminotransferase, EC 2.6.1.1, 2.6.1.24, 2.6.1.42, 2.6.1.5, 2.6.1.57, 2.6.1.58, 2.6.1.60, 2.6.1.7, 2.6.1.9
   2-oxoglutarate + L-phenylalanine <=> keto-phenylpyruvate + L-glutamate  (intracellular)
   Genes: DICTH_0994

24. L-serine hydro-lyase (adding indole; L-tryptophan-forming), EC 4.2.1.122, 4.2.1.20
   H2O + L-tryptophan zwitterion <=> indole + L-serine  (intracellular)
   Genes: DICTH_0534 or DICTH_1154 or DICTH_0535 or MetaCyc_GHF9_1143_MONOMER or MetaCyc_GHF9_532_MONOMER or MetaCyc_GHF9_533_MONOMER

25. Phosphoenolpyruvate:D-erythrose-4-phosphate C-(1-carboxyvinyl)transferase (phosphate hydrolysing, 2-carboxy-2-oxoethyl-forming), EC 2.5.1.54, 4.1.2.15
   H2O + D-erythrose 4-phosphate(2-) + phosphoenolpyruvate <=> 7-phospho-2-dehydro-3-deoxy-D-arabino-heptonate + phosphate  (intracellular)
   Genes: DICTH_0915 or MetaCyc_GHF9_908_MONOMER

26. 2-Dehydro-3-deoxy-D-arabino-heptonate 7-phosphate phosphate-lyase (cyclyzing), EC 4.2.3.4, 4.6.1.3
   (-)-3-dehydroquinate + phosphate <=> 7-phospho-2-dehydro-3-deoxy-D-arabino-heptonate  (intracellular)
   Genes: DICTH_0914 or MetaCyc_GHF9_1625_MONOMER or MetaCyc_GHF9_907_MONOMER

27. N-(5-Phospho-D-ribosyl)anthranilate:pyrophosphate phosphoribosyl-transferase, EC 2.4.2.18
   anthranilate + 5-phosphoribosyl diphosphate <=> diphosphate(3-) + N-(5-phosphonato-beta-D-ribosyl)anthranilate  (intracellular)
   Genes: DICTH_0531 or MetaCyc_GHF9_528_MONOMER or MetaCyc_GHF9_529_MONOMER

28. N-(5-Phospho-beta-D-ribosyl)anthranilate ketol-isomerase, EC 5.3.1.24
   N-(5-phosphonato-beta-D-ribosyl)anthranilate <=> 1-(2-carboxylatophenylamino)-1-deoxy-D-ribulose 5-phosphate(3-)  (intracellular)
   Genes: DICTH_0533 or MetaCyc_GHF9_531_MONOMER

29. 3-Dehydroquinate hydro-lyase, EC 4.2.1.10
   H2O + 3-Dehydroshikimate <=> (-)-3-dehydroquinate  (intracellular)
   Genes: DICTH_1347 or MetaCyc_GHF9_1334_MONOMER